One subsystem of C_acetobutylicum (DriesClose/Validation-PaRMMoSaHN), a genome-scale metabolic model of an organism or community that the file does not name: 4 reactions and 6 genes.

1. L-Serine:pyruvate aminotransferase, EC 2.6.1.51
   Pyruvate + L-Serine <-> L-Alanine + Hydroxypyruvate  (cytosol)
   Genes: BCPNCO_00095 or BCPNCO_01240

2. L-Serine:glyoxylate aminotransferase, EC 2.6.1.45
   Glyoxalate + L-Serine <-> Glycine + Hydroxypyruvate  (cytosol)
   Genes: BCPNCO_00095 or BCPNCO_01240

3. D-Glycerate:NAD+ 2-oxidoreductase, EC 1.1.1.29
   NAD + Glycerate <-> H+ + NADH + Hydroxypyruvate  (cytosol)
   Genes: BCPNCO_00500 or BCPNCO_08010 or BCPNCO_13810 or BCPNCO_15055

4. D-Glycerate:NADP+ 2-oxidoreductase, EC 1.1.1.81
   NADP + Glycerate <-> H+ + NADPH + Hydroxypyruvate  (cytosol)
   Genes: BCPNCO_15055

Genes: BCPNCO_00095, BCPNCO_01240, BCPNCO_00500, BCPNCO_08010, BCPNCO_13810, BCPNCO_15055

Subsystem: L-serine biosynthesis II